Cardiolipin Biosynthesis CL(22:6(4Z,7Z,10Z,13Z,16Z,19Z)/20:3(11Z,14Z,17Z)/22:6(4Z,7Z,10Z,13Z,16Z,19Z)/18:4(6Z,9Z,12Z,15Z)) (SMP0249735)

Organism: Homo sapiens
Category: Metabolite Pathway / Metabolic

Reactions among these elements:
1. Dihydroxyacetone phosphate + NADH => Glycerol 3-phosphate + NAD; catalyst: Glycerol-3-phosphate dehydrogenase [NAD(+)], cytoplasmic (GPD1)
2. Docosahexaenoyl-CoA + Glycerol 3-phosphate => Coenzyme A + LysoPA(22:6(4Z,7Z,10Z,13Z,16Z,19Z)/0:0); catalyst: Glycerol-3-phosphate acyltransferase (GPAM)

Proteins:
Glycerol-3-phosphate dehydrogenase [NAD(+)], cytoplasmic (GPD1, P21695); 1-Acyl-sn-glycerol-3-phosphate acyltransferase epsilon (AGPAT5, Q9NUQ2); Phosphatidate cytidylyltransferase 2 (CDS2, O95674); CDP-diacylglycerol--glycerol-3-phosphate 3-phosphatidyltransferase, mitochondrial (PGS1, Q32NB8); Phosphatidylglycerophosphatase and protein-tyrosine phosphatase 1 (PTPMT1, Q8WUK0); Cardiolipin synthase (CRLS1, Q9UJA2); Glycerol-3-phosphate acyltransferase

Genes in the diagram:
GPAM

Metabolites:
Coenzyme A; Cytidine monophosphate; Cytidine triphosphate; Dihydroxyacetone phosphate; Docosahexaenoyl-CoA; Eicosatrienoyl-CoA; Glycerol 3-phosphate; Hydrogen Ion; LysoPA(22:6(4Z,7Z,10Z,13Z,16Z,19Z)/0:0); NAD; NADH; PG(16:0/16:0); Phosphate; Pyrophosphate; Water

Description:
Cardiolipin (CL) is an important component of the inner mitochondrial membrane where it constitutes about 20% of the total lipid composition. It is essential for the optimal function of numerous enzymes that are involved in mitochondrial energy metabolism (Wikipedia). Cardiolipin biosynthesis occurs mainly in the mitochondria, but there also exists an alternative synthesis route for CDP-diacylglycerol that takes place in the endoplasmic reticulum. This second route may supplement this pathway. All membrane-localized enzymes are coloured dark green in the image. First, dihydroxyacetone phosphate (or glycerone phosphate) from glycolysis is used by the cytosolic enzyme glycerol-3-phosphate dehydrogenase [NAD(+)] to synthesize sn-glycerol 3-phosphate. Second, the mitochondrial outer membrane enzyme glycerol-3-phosphate acyltransferase esterifies an acyl-group to the sn-1 position of sn-glycerol 3-phosphate to form 1-acyl-sn-glycerol 3-phosphate (lysophosphatidic acid or LPA). Third, the enzyme 1-acyl-sn-glycerol-3-phosphate acyltransferase converts LPA into phosphatidic acid (PA or 1,2-diacyl-sn-glycerol 3-phosphate) by esterifying an acyl-group to the sn-2 position of the glycerol backbone. PA is then transferred to the inner mitochondrial membrane to continue cardiolipin synthesis. Fourth, magnesium-dependent phosphatidate cytidylyltransferase catalyzes the conversion of PA into CDP-diacylglycerol. Fifth, CDP-diacylglycerol--glycerol-3-phosphate 3-phosphatidyltransferase synthesizes phosphatidylglycerophosphate (PGP). Sixth, phosphatidylglycerophosphatase and protein-tyrosine phosphatase dephosphorylates PGP to form phosphatidylglycerol (PG). Last, cardiolipin synthase catalyzes the synthesis of cardiolipin by transferring a phosphatidyl group from a second CDP-diacylglycerol to PG. It requires a divalent metal cation cofactor.

References:
PMID 16678169, PMID 21173190, PMID 22409430, PMID 18238778, PMID 16460752, PMID 24549054, PMID 7772607, PMID 14702039, PMID 17974005